One subsystem of Lactobacillus parafarraginis DSM 18390 = JCM 14109 (Tjmoutinho/Lactobacillus), a genome-scale metabolic model of Lentilactobacillus parafarraginis DSM 18390 = JCM 14109: 5 reactions and 11 genes.
The model file names no subsystems; reactions are grouped by the subsystem or pathway that their identifiers have in BiGG, VMH, KEGG or MetaCyc, so a group may be only a fragment of its pathway.

1. L-cysteinylglycine dipeptidase, EC 3.4.11.1, 3.4.11.2, 3.4.11.23
   H2O + Cys-Gly <=> Glycine + L-Cysteine  (cytosol)
   Genes: (1423786_._3_._peg_._1215 or 1423786_._3_._peg_._1216) or 1423786_._3_._peg_._2571

2. gamma-L-Glutamyl-L-cysteine:glycine ligase (ADP-forming), EC 6.3.2.3
   ATP + Glycine + gamma-Glutamylcysteine => ADP + Phosphate + GSH + H+  (cytosol)
   Genes: 1423786_._3_._peg_._3340

3. Glutathione:hydrogen-peroxide oxidoreductase, EC 1.11.1.9
   H2O2 + 2 GSH => 2 H2O + Oxidized glutathione  (cytosol)
   Genes: 1423786_._3_._peg_._1434 or 1423786_._3_._peg_._1434

4. Thiosulfate:thiol sulfurtransferase, EC 2.8.1.3
   2 GSH + H2S2O3 <=> H+ + Sulfite + Oxidized glutathione + H2S  (cytosol)
   Genes: 1423786_._3_._peg_._1396 or 1423786_._3_._peg_._2515

5. L-Glutamate:L-cysteine gamma-ligase (ADP-forming), EC 6.3.2.2
   ATP + L-Glutamate + L-Cysteine => ADP + Phosphate + H+ + gamma-Glutamylcysteine  (cytosol)
   Genes: (1423786_._3_._peg_._1358 or 1423786_._3_._peg_._3238 or 1423786_._3_._peg_._3239 or 1423786_._3_._peg_._3242) or 1423786_._3_._peg_._3340

Subsystem: Glutathione metabolism